Purine catabolism in Staphylococcus aureus subsp aureus CIG1769
Subsystem of AGORA2 Staphylococcus aureus subsp aureus CIG1769, a genome-scale metabolic model of Staphylococcus aureus subsp aureus CIG1769, version 2.01. It holds 10 reactions and 9 genes.

1. 5aizc decarboxylase, EC 4.1.1.21
   5-amino-1-(5-phospho-D-ribosyl)imidazole-4-carboxylate + proton -> 5-amino-1-(5-phospho-D-ribosyl)imidazole + Carbon dioxide  (cytosol)
   Genes: (DH39_RS12550 and DH39_RS12545) or DH39_RS12550 or DH39_RS12545

2. adenosine hydrolase, EC 3.2.2.8
   Adenosine + Water -> Adenine + D-ribose  (cytosol)
   Genes: DH39_RS08725

3. Purine-Nucleoside Phosphorylase (Deoxyadenosine), EC 2.4.2.1
   2-deoxyadenosine + hydrogenphosphate <-> 2-Deoxy-D-ribose 1-phosphate + Adenine  (cytosol)
   Genes: DH39_RS08230 or DH39_RS16420

4. Purine-Nucleoside Phosphorylase (Deoxyguanosine), EC 2.4.2.1, 2.4.2.4
   Deoxyguanosine + hydrogenphosphate <-> 2-Deoxy-D-ribose 1-phosphate + Guanine  (cytosol)
   Genes: DH39_RS16420 or DH39_RS08230

5. Purine-Nucleoside Phosphorylase (Deoxyinosine), EC 2.4.2.1, 2.4.2.4
   Deoxyinosine + hydrogenphosphate <-> 2-Deoxy-D-ribose 1-phosphate + Hypoxanthine  (cytosol)
   Genes: DH39_RS08230 or DH39_RS16420

6. Purine-Nucleoside Phosphorylase (Inosine), EC 2.4.2.1, 2.4.2.15
   Inosine + hydrogenphosphate <-> Hypoxanthine + alpha-D-Ribose 1-phosphate  (cytosol)
   Genes: DH39_RS08230 or DH39_RS16420

7. Purine-Nucleoside Phosphorylase (Guanosine), EC 2.4.2.1, 2.4.2.15
   Guanosine + hydrogenphosphate <-> Guanine + alpha-D-Ribose 1-phosphate  (cytosol)
   Genes: DH39_RS16420 or DH39_RS08230

8. 5-Nucleotidase (IMP), EC 3.1.3.5, 3.1.3.99
   Water + IMP -> Inosine + hydrogenphosphate  (cytosol)
   Genes: DH39_RS07770

9. xanthine phosphoribosyltransferase, EC 2.4.2.22, 2.4.2.8
   5-Phospho-alpha-D-ribose 1-diphosphate + Xanthine -> Diphosphate + Xanthosine 5-phosphate  (cytosol)
   Genes: 931440.3.1042.peg

10. Xanthine phosphoribosyltransferase, reversible, EC 2.4.2.22, 2.4.2.8
   Diphosphate + Xanthosine 5-phosphate <-> 5-Phospho-alpha-D-ribose 1-diphosphate + Xanthine  (cytosol)
   Genes: DH39_RS09925 or DH39_RS09425